One subsystem of 644_or_mb1_mdr_rdr_dp_mb2_lib_bz_fix (JorgeAEP/JorgeEspejel_MasterThesis), a genome-scale metabolic model of an organism or community that the file does not name: 96 reactions and 20 genes.
The model file names no subsystems; reactions are grouped by the subsystem or pathway that their identifiers have in BiGG, VMH, KEGG or MetaCyc, so a group may be only a fragment of its pathway.

1. 1,4-alpha-D-glucan transport via diffusion (extracellular to periplasm) irreversible, EC 2.4.1.161
   1,4-alpha-D-glucan [extracellular space] -> 1,4-alpha-D-glucan [periplasm]
   Genes: JMCDPC_01284

2. 2 5 diketo D gluconate transport via diffusion  extracellular to periplasm
   2,5-diketo-D-gluconate [extracellular space] <-> 2,5-diketo-D-gluconate [periplasm]

3. DHCINM transport via diffusion  extracellular to periplasm
   3,4-Dihydroxy-trans-cinnamate [extracellular space] <-> 3,4-Dihydroxy-trans-cinnamate [periplasm]

4. 3-methylbutanoic acid transport via diffusion (extracellular to periplasm)
   3-Methylbutanoic acid [extracellular space] <-> 3-Methylbutanoic acid [periplasm]
   Genes: JMCDPC_00069

5. 4-hydroxybenzaldehyde transport via diffusion (extracellular to periplasm)
   4-Hydroxybenzaldehyde [extracellular space] <-> 4-Hydroxybenzaldehyde [periplasm]
   Genes: JMCDPC_00069

6. 4-Hydroxybenzoate transport (extracellular)
   4-Hydroxybenzoate [extracellular space] <-> 4-Hydroxybenzoate [periplasm]
   Genes: JMCDPC_00069

7. 4 Hydroxypentanoate transport via diffusion
   4 Hydroxypentanoate [extracellular space] <-> 4 Hydroxypentanoate [periplasm]

8. 4 Oxopentanoate transport via diffusion
   4 Oxopentanoate [extracellular space] <-> 4 Oxopentanoate [periplasm]

9. D amino valeric acid transport via diffusion  extracellular to periplasm
   5-Aminopentanoate [extracellular space] <-> 5-Aminopentanoate [periplasm]

10. 6 acetylthiohexanoic acid transport via diffusion  extracellular to periplasm
   6 acetylthiohexanoic acid [extracellular space] -> 6 acetylthiohexanoic acid [periplasm]

11. Adenosine transport via diffusion (extracellular to periplasm)
   Adenosine [extracellular space] <-> Adenosine [periplasm]

12. Copper  Ag  transport via diffusion  extracellular to periplasm
   Silver [extracellular space] <-> Silver [periplasm]

13. L Alaninylhistidine transport via diffusion  extracellular to periplasm
   L alaninylhistidine [extracellular space] <-> L alaninylhistidine [periplasm]

14. L Alaninylleucine transport via diffusion  extracellular to periplasm
   L alaninylleucine [extracellular space] <-> L alaninylleucine [periplasm]

15. L Alaninylthreonine transport via diffusion  extracellular to periplasm
   L alaninylthreonine [extracellular space] <-> L alaninylthreonine [periplasm]

16. L Alaninyltryptophan transport via diffusion  extracellular to periplasm
   L alaninyltryptophan [extracellular space] <-> L alaninyltryptophan [periplasm]

17. Ampicilin transport  extracellular
   Ampicillin [extracellular space] <-> Ampicillin [periplasm]

18. Arsenate transporter (extracellular to periplasm)
   Arsenate [extracellular space] <-> Arsenate [periplasm]
   Genes: JMCDPC_00069

19. L Carnosine transport via diffusion  extracellular to periplasm
   L-Carnosine [extracellular space] <-> L-Carnosine [periplasm]

20. Chloramphenicol transport via TolC system
   Chloramphenicol [periplasm] + H+ [periplasm] -> Chloramphenicol [extracellular space] + H+ [cytosol]
   Genes: (JMCDPC_00800 and JMCDPC_00801 and JMCDPC_00802) or (JMCDPC_00801 and JMCDPC_00802 and JMCDPC_02879) or (JMCDPC_01348 and JMCDPC_01349 and JMCDPC_01350)

21. Co transport via diffusion (extracellular to periplasm)
   Carbon monoxide [extracellular space] <-> Carbon monoxide [periplasm]
   Genes: none (spontaneous)

22. Cromate transport via diffusion (extracellular to periplasm)
   Chromate [extracellular space] <-> Chromate [periplasm]
   Genes: JMCDPC_00069

23. Creatinine transport via diffusion  extracellular to periplasm
   Creatinine [extracellular space] <-> Creatinine [periplasm]

24. Cupper transport via ton system  extracellular
   Copper [extracellular space] + H+ [periplasm] -> Copper [periplasm] + H+ [cytosol]
   Genes: JMCDPC_02074 and JMCDPC_02075

25. Dimethyl sulfone transport via diffusion  extracellular to periplasm
   Dimethyl sulfone [extracellular space] <-> Dimethyl sulfone [periplasm]

26. Doxorubicin transport via TolC system
   Doxorubicin [periplasm] + H+ [periplasm] -> Doxorubicin [extracellular space] + H+ [cytosol]
   Genes: JMCDPC_00801 and JMCDPC_00802 and JMCDPC_02879

27. D valine transport via diffusion  extracellular to periplasm
   D Valine [extracellular space] <-> D Valine [periplasm]

28. Ferric-dicitrate transport via ton system (extracellular)
   Fe(III)dicitrate [extracellular space] + H+ [periplasm] -> Fe(III)dicitrate [periplasm] + H+ [cytosol]
   Genes: (JMCDPC_02074 and JMCDPC_02075) or (JMCDPC_02075 and JMCDPC_03473) or (JMCDPC_00018 and JMCDPC_02075 and JMCDPC_03670) or (JMCDPC_02074 and JMCDPC_02075 and JMCDPC_04467)

29. Fe-enterobactin transport via ton system (extracellular)
   Fe-enterobactin [extracellular space] + H+ [periplasm] -> Fe-enterobactin [periplasm] + H+ [cytosol]
   Genes: (JMCDPC_00018 and JMCDPC_02075) or (JMCDPC_02075 and JMCDPC_03473) or (JMCDPC_02074 and JMCDPC_02075 and JMCDPC_04823)

30. Ferulate transport via diffusion  extracellular to periplasm
   Ferulate [extracellular space] <-> Ferulate [periplasm]

31. Fusidic acid transport via TolC system
   Fusidic acid [periplasm] + H+ [periplasm] -> Fusidic acid [extracellular space] + H+ [cytosol]
   Genes: JMCDPC_00801 and JMCDPC_00802 and JMCDPC_02879

32. L Glycinylglutamine transport via diffusion  extracellular to periplasm
   L glycinylglutamine [extracellular space] <-> L glycinylglutamine [periplasm]

33. L Histidinylglycine transport via diffusion  extracellular to periplasm
   L glycinylglutamate [extracellular space] <-> L glycinylglutamate [periplasm]

34. L Glycinylglycine transport via diffusion  extracellular to periplasm
   Glycylglycine [extracellular space] <-> Glycylglycine [periplasm]

35. L Glycinylmethionine transport via diffusion  extracellular to periplasm
   L Glycinylmethionine [extracellular space] <-> L Glycinylmethionine [periplasm]

36. L GlyPhe transport via diffusion  extracellular to periplasm
   Glycylphenylalanine [extracellular space] <-> Glycylphenylalanine [periplasm]

37. L Glycinylserine transport via diffusion  extracellular to periplasm
   L glycinylserine [extracellular space] <-> L glycinylserine [periplasm]

38. Guanine transport via diffusion (extracellular to periplasm)
   Guanine [extracellular space] <-> Guanine [periplasm]
   Genes: JMCDPC_00069

39. S 3 Hydroxyacetylthio acid transport diffusion C40  extracellularperiplasm
   3 Hydroxy 4 acetylthiobutanoic acid [periplasm] <-> 3 Hydroxy 4 acetylthiobutanoic acid [extracellular space]

40. Bicarbonate transport via diffusion (extracellular to periplasm)
   Bicarbonate [extracellular space] <-> Bicarbonate [periplasm]

41. L Histidinylglycine transport via diffusion  extracellular to periplasm
   L histidinylglycine [extracellular space] <-> L histidinylglycine [periplasm]

42. L Histidinylhistidine transport via diffusion  extracellular to periplasm
   L histidinylhistidine [extracellular space] <-> L histidinylhistidine [periplasm]

43. Heptanoate transport via diffusion  extracellular to periplasm
   Heptanoate [extracellular space] -> Heptanoate [periplasm]

44. Isobutyrate transport via diffusion (extracellular to periplasm)
   Isobutyrate [extracellular space] <-> Isobutyrate [periplasm]
   Genes: JMCDPC_00069

45. Indole 3 acetate transport  exterior
   Indole 3 acetate [periplasm] <-> Indole 3 acetate [extracellular space]

46. Inosine transport via diffusion (extracellular to periplasm)
   Inosine [extracellular space] <-> Inosine [periplasm]

47. L-cysteate transport via ABC system  (extracellular to periplasm)
   L-Cysteate [extracellular space] <-> L-Cysteate [periplasm]
   Genes: JMCDPC_00069

48. Leucylleucine transport via diffusion  extracellular to periplasm
   Leucylleucine [extracellular space] <-> Leucylleucine [periplasm]

49. Linoleic acid  n C182  transport periplasm
   Linoleic acid (all cis C18:2) n-6 [extracellular space] -> Linoleic acid (all cis C18:2) n-6 [periplasm]

50. Maltohexaose transport via diffusion (extracellular to periplasm) irreversible
   Maltohexaose [extracellular space] -> Maltohexaose [periplasm]
   Genes: JMCDPC_01284

51. MaltopentaoseMaltotriose transport via diffusion (extracellular to periplasm) irreversible
   Maltopentaose [extracellular space] -> Maltopentaose [periplasm]
   Genes: JMCDPC_01284

52. Maltotriose transport via diffusion (extracellular to periplasm) irreversible
   Maltotriose [extracellular space] -> Maltotriose [periplasm]
   Genes: JMCDPC_01284

53. MaltotetraoseMaltotriose transport via diffusion (extracellular to periplasm) irreversible
   Maltotetraose [extracellular space] -> Maltotetraose [periplasm]
   Genes: JMCDPC_01284

54. MaltoseMaltotriose transport via diffusion (extracellular to periplasm) irreversible
   Maltose [extracellular space] -> Maltose [periplasm]
   Genes: JMCDPC_01284

55. M xylene  outer membrane porin transport
   M-Xylene [extracellular space] <-> M-Xylene [periplasm]

56. Carbamoylputrescine transport via diffusion  extracellular to periplasm
   N-Carbamoylputrescine [extracellular space] <-> N-Carbamoylputrescine [periplasm]

57. Nonanoate transport via diffusion  extracellular to periplasm
   Nonanoate [extracellular space] -> Nonanoate [periplasm]

58. Oxalate:Formate antiporter (extracellular to periplasm)
   Oxalate [extracellular space] <-> Oxalate [periplasm]
   Genes: JMCDPC_00069

59. Pentasulfonate transport via diffusion  extracellular to periplasm
   Pentanesulfonate [extracellular space] <-> Pentanesulfonate [periplasm]

60. 1  Phenyldecanoic acid transport via diffusion  extracellular to periplasm
   10 Phenyldecanoic acid [extracellular space] -> 10 Phenyldecanoic acid [periplasm]

61. 7 Phenylheptanoic acid transport via diffusion  extracellular to periplasm
   7 Phenylheptanoic acid [extracellular space] -> 7 Phenylheptanoic acid [periplasm]

62. 6 Phenylhexanoic transport via diffusion  extracellular to periplasm
   6 Phenylhexanoic acid [extracellular space] -> 6 Phenylhexanoic acid [periplasm]

63. Heme ton dependend transport system  extracellular to periplasm
   H+ [periplasm] + Protoheme [extracellular space] -> H+ [cytosol] + Protoheme [periplasm]
   Genes: JMCDPC_02074 and JMCDPC_02075 and JMCDPC_02893

64. 9 Phenylnonanoic acid transport via diffusion  extracellular to periplasm
   9 Phenylnonanoic acid [extracellular space] -> 9 Phenylnonanoic acid [periplasm]

65. 8 Phenyloctanoic acid transport via diffusion  extracellular to periplasm
   8 Phenyloctanoic acid [extracellular space] -> 8 Phenyloctanoic acid [periplasm]

66. 5 Phenylvaleric acid transport via diffusion  extracellular to periplasm
   5 phenylvaleric acid [extracellular space] -> 5 phenylvaleric acid [periplasm]

67. Propanol transport via diffusion (extracellular to periplasm)
   1-Propanol [extracellular space] <-> 1-Propanol [periplasm]
   Genes: JMCDPC_00069

68. Pentanoate transport via diffusion (extracellular to periplasm)
   Pentanoate [extracellular space] <-> Pentanoate [periplasm]
   Genes: JMCDPC_00069

69. 6E  Octadec 6 enoic acid transport via facilitated irreversible diffusion  extracellular to periplasm
   Petroselaidic acid [extracellular space] -> Petroselaidic acid [periplasm]

70. P xylene  outer membrane porin transport
   P-methyltoluene [extracellular space] <-> P-methyltoluene [periplasm]

71. R 3 Hydroxy acid transport diffusion C100  extracellular to periplasm
   3 hydroxydecanoic acid [periplasm] <-> 3 hydroxydecanoic acid [extracellular space]

72. R 3 Hydroxy acid transport diffusion C120  extracellular to periplasm
   3 Hydroxydodecanoic acid [periplasm] <-> 3 Hydroxydodecanoic acid [extracellular space]

73. R 3 Hydroxy acid transport diffusion C121d6  extracellular to periplasm
   3 Hydroxydodecanoic 6 en acid [periplasm] <-> 3 Hydroxydodecanoic 6 en acid [extracellular space]

74. R 3 Hydroxy acid transport diffusion C121  extracellularperiplasm
   3 Hydroxydodecanoic 5 en acid [periplasm] <-> 3 Hydroxydodecanoic 5 en acid [extracellular space]

75. R 3 Hydroxy acid transport diffusion C140  extracellularperiplasm
   3 Hydroxytetradecanoic acid [periplasm] <-> 3 Hydroxytetradecanoic acid [extracellular space]

76. R 3 Hydroxy acid transport diffusion C141d5 extracellularperiplasm
   3 hydroxy 5Z tetradecenic acid [periplasm] <-> 3 hydroxy 5Z tetradecenic acid [extracellular space]

77. R 3 Hydroxy acid transport diffusion C141  extracellularperiplasm
   3 hydroxy cis myristol 7 en [periplasm] <-> 3 hydroxy cis myristol 7 en [extracellular space]

78. R 3 Hydroxy acid transport diffusion C142  extracellularperiplasm
   3 hydroxy 5Z 8Z tetradecedienic acid [periplasm] <-> 3 hydroxy 5Z 8Z tetradecedienic acid [extracellular space]

79. R 3 Hydroxy acid transport diffusion C160  extracellularperiplasm
   3 Hydroxyhexadecanoic acid [periplasm] <-> 3 Hydroxyhexadecanoic acid [extracellular space]

80. R 3 Hydroxy acid transport diffusion C60  extracellular to periplasm
   3 hydroxyhexanoic acid [periplasm] <-> 3 hydroxyhexanoic acid [extracellular space]

81. R 3 Hydroxy acid transport diffusion C70  extracellular to periplasm
   3 hydroxyheptanoic acid [periplasm] <-> 3 hydroxyheptanoic acid [extracellular space]

82. R 3 Hydroxy acid transport diffusion C80  extracellular to periplasm
   3 hydroxyoctanoic acid [periplasm] <-> 3 hydroxyoctanoic acid [extracellular space]

83. R 3 Hydroxyphenyl acid transport diffusion C100  extracellularperiplasm
   3 Hydroxy 10 phenyldecanoic acid [periplasm] <-> 3 Hydroxy 10 phenyldecanoic acid [extracellular space]

84. R 3 Hydroxyphenyl acid transport diffusion C40  extracellularperiplasm
   3 Hydroxyphenylbutanoic acid [periplasm] <-> 3 Hydroxyphenylbutanoic acid [extracellular space]

85. R 3 Hydroxyphenyl acid transport diffusion C60  extracellularperiplasm
   3 Hydroxy 6 phenylhexanoic acid [periplasm] <-> 3 Hydroxy 6 phenylhexanoic acid [extracellular space]

86. R 3 Hydroxyphenyl acid transport diffusion C70  extracellularperiplasm
   3 Hydroxy 7 phenylheptanoic acid [periplasm] <-> 3 Hydroxy 7 phenylheptanoic acid [extracellular space]

87. R 3 Hydroxyphenyl acid transport diffusion C80  extracellularperiplasm
   3 Hydroxy 8 phenyloctanoic acid [periplasm] <-> 3 Hydroxy 8 phenyloctanoic acid [extracellular space]

88. R 3 Hydroxyphenyl acid transport diffusion C90  extracellularperiplasm
   3 Hydroxy 9 phenylnonanoic acid [periplasm] <-> 3 Hydroxy 9 phenylnonanoic acid [extracellular space]

89. Salmochelin S4 Fe III transport via ton system extracellular
   H+ [periplasm] + Salmochelin-S4-Fe-III [extracellular space] -> H+ [cytosol] + Salmochelin-S4-Fe-III [periplasm]
   Genes: (JMCDPC_02075 and JMCDPC_03473) or (JMCDPC_00404 and JMCDPC_02075 and JMCDPC_03473) or (JMCDPC_01617 and JMCDPC_02075 and JMCDPC_03473) or (JMCDPC_02075 and JMCDPC_03024 and JMCDPC_03473) or (JMCDPC_02075 and JMCDPC_03473 and JMCDPC_04823)

90. Siroheme ton dependend transport system  extracellular to periplasm
   H+ [periplasm] + Siroheme [extracellular space] -> H+ [cytosol] + Siroheme [periplasm]
   Genes: JMCDPC_02074 and JMCDPC_02075 and JMCDPC_02893

91. Trinitrotoluene transport via diffusion  extracellular to periplasm  irreversible
   2 4 6 Trinitrotoluene [extracellular space] -> 2 4 6 Trinitrotoluene [periplasm]

92. Toluene  outer membrane porin transport
   Toluene [extracellular space] <-> Toluene [periplasm]
   Genes: JMCDPC_00069

93. Tetracycline transport via TolC system
   H+ [periplasm] + Tetracycline [periplasm] -> H+ [cytosol] + Tetracycline [extracellular space]
   Genes: (JMCDPC_00800 and JMCDPC_00801 and JMCDPC_00802) or (JMCDPC_00801 and JMCDPC_00802 and JMCDPC_02879) or (JMCDPC_01348 and JMCDPC_01349 and JMCDPC_01350)

94. Uridine transport via diffusion (extracellular to periplasm)
   Uridine [extracellular space] <-> Uridine [periplasm]

95. Novobiocin transport via diffusion (extracellular to periplasm)
   Novobiocin [extracellular space] <-> Novobiocin [periplasm]
   Genes: none (spontaneous)

96. Novobiocin transport via TolC system
   H+ [periplasm] + Novobiocin [periplasm] -> H+ [cytosol] + Novobiocin [extracellular space]
   Genes: JMCDPC_00801 and JMCDPC_00802 and JMCDPC_02879

Subsystem: Transport, Outer Membrane